Organism: Rattus norvegicus
Category: Metabolite Pathway / Metabolic
Propagated by homology from SMP0024411

Description:
A triglyceride (TG, triacylglycerol, TAG, or triacylglyceride) is an ester derived from glycerol and three fatty acids. Triglycerides are the main constituents of body fat in humans and other animals, as well as vegetable fat. They are also present in the blood to enable the bidirectional transference of adipose fat and blood glucose from the liver, and are a major component of human skin oils (Wikipedia). De novo biosynthesis of triglycerides is also known as the phosphatidic acid pathway, and it is mainly associated with the liver and adipose tissue. All membrane-localized enzymes are coloured dark green in the image. First, dihydroxyacetone phosphate (or glycerone phosphate) from glycolysis is used by the cytosolic enzyme glycerol-3-phosphate dehydrogenase [NAD(+)] to synthesize sn-glycerol 3-phosphate. Second, the mitochondrial outer membrane enzyme glycerol-3-phosphate acyltransferase esterifies an acyl-group to the sn-1 position of sn-glycerol 3-phosphate to form 1-acyl-sn-glycerol 3-phosphate (lysophosphatidic acid or LPA). The next three steps are localized to the endoplasmic reticulum membrane. The enzyme 1-acyl-sn-glycerol-3-phosphate acyltransferase converts LPA into phosphatidic acid (1,2-diacyl-sn-glycerol 3-phosphate) by esterifying an acyl-group to the sn-2 position of the glycerol backbone. Next, magnesium-dependent phosphatidate phosphatase catalyzes the conversion of phosphatidic acid into diacylglycerol. Last, the enzyme diacylglycerol O-acyltransferase synthesizes triacylglycerol from diacylglycerol and a fatty acyl-CoA.

Proteins:
Glycerol-3-phosphate dehydrogenase [NAD(+)] (Gpd1l, D3ZAP9); Glycerol-3-phosphate acyltransferase 2, mitochondrial (Gpat2, D3ZI76); 1-acylglycerol-3-phosphate O-acyltransferase 1; Lipin 2; Diacylglycerol O-acyltransferase 1 (Dgat1, Q9ERM3)

Metabolites:
Clupanodonoyl-CoA; Coenzyme A; DG(18:2(9Z,12Z)/22:5(7Z,10Z,13Z,16Z,19Z)/0:0); Dihydroxyacetone phosphate; Docosahexaenoyl-CoA; Glycerol 3-phosphate; Hydrogen Ion; LPA(18:2(9Z,12Z)/0:0); Linoleoyl-CoA; NAD; NADH; PA(18:2(9Z,12Z)/22:5(7Z,10Z,13Z,16Z,19Z)); Phosphate; TG(18:2(9Z,12Z)/22:5(7Z,10Z,13Z,16Z,19Z)/22:6(4Z,7Z,10Z,13Z,16Z,19Z)); Water

Reactions and transport:
1. NADH + Dihydroxyacetone phosphate + Hydrogen Ion => NAD + Glycerol 3-phosphate; catalysed by Glycerol-3-phosphate dehydrogenase [NAD(+)], cytoplasmic (Gpd1l)
2. Linoleoyl-CoA + Glycerol 3-phosphate => Coenzyme A + LPA(18:2(9Z,12Z)/0:0); catalysed by Glycerol-3-phosphate acyltransferase 2, mitochondrial (Gpat2)
3. Transport: LPA(18:2(9Z,12Z)/0:0) [Mitochondrial Outer Membrane] => LPA(18:2(9Z,12Z)/0:0) [Endoplasmic Reticulum Membrane]
4. Clupanodonoyl-CoA + LPA(18:2(9Z,12Z)/0:0) => Coenzyme A + PA(18:2(9Z,12Z)/22:5(7Z,10Z,13Z,16Z,19Z)); catalysed by 1-acylglycerol-3-phosphate O-acyltransferase 1
5. PA(18:2(9Z,12Z)/22:5(7Z,10Z,13Z,16Z,19Z)) + Water => Phosphate + DG(18:2(9Z,12Z)/22:5(7Z,10Z,13Z,16Z,19Z)/0:0); catalysed by Lipin 2
6. Docosahexaenoyl-CoA + DG(18:2(9Z,12Z)/22:5(7Z,10Z,13Z,16Z,19Z)/0:0) => Coenzyme A + TG(18:2(9Z,12Z)/22:5(7Z,10Z,13Z,16Z,19Z)/22:6(4Z,7Z,10Z,13Z,16Z,19Z)); catalysed by Diacylglycerol O-acyltransferase (Dgat1)

Linked pathways:
Glycolysis via Dihydroxyacetone phosphate

References:
PMID 15057822, PMID 22673903

Pathway: De Novo Triacylglycerol Biosynthesis TG(18:2(9Z,12Z)/22:5(7Z,10Z,13Z,16Z,19Z)/22:6(4Z,7Z,10Z,13Z,16Z,19Z)) (SMP0090874, PW091894)